PlantCoreMetabolism v2.0.0 (cropsinsilico/tissue-specific-FBA-models): Calvin-Benson-Basshamcycle
Organism: an organism or community that the file does not name
18 reactions.

1. F16ALDOLASE-RXN:Fructose-bisphosphate aldolase, EC 4.1.2.13
   FRUCTOSE-16-DIPHOSPHATE <=> DIHYDROXY-ACETONE-PHOSPHATE + Glyceraldehyde3-phosphate  (plastid)

2. TRIOSEPISOMERIZATION-RXN:Triosephosphate isomerase, EC 5.3.1.1
   Glyceraldehyde3-phosphate <=> DIHYDROXY-ACETONE-PHOSPHATE  (plastid)

3. SEDOBISALDOL-RXN:NIL, EC 4.1.2.-
   ERYTHROSE-4P + DIHYDROXY-ACETONE-PHOSPHATE => D-SEDOHEPTULOSE-1-7-P2  (plastid)

4. SEDOHEPTULOSE-BISPHOSPHATASE-RXN:Sedoheptulose-bisphosphatase, EC 3.1.3.37
   H2O + D-SEDOHEPTULOSE-1-7-P2 => D-SEDOHEPTULOSE-7-P + Pi  (plastid)

5. 1TRANSKETO-RXN:Transketolase, EC 2.2.1.1
   Glyceraldehyde3-phosphate + D-SEDOHEPTULOSE-7-P <=> RIBOSE_5P + XYLULOSE-5-PHOSPHATE  (plastid)

6. RIB5PISOM-RXN:Ribose 5-phosphate epimerase, EC 5.3.1.6
   RIBOSE_5P <=> RIBULOSE-5P  (plastid)

7. RIBULP3EPIM-RXN:ribulose phosphate 3-epimerase, EC 5.1.3.1
   RIBULOSE-5P <=> XYLULOSE-5-PHOSPHATE  (plastid)

8. 2TRANSKETO-RXN:Transketolase, EC 2.2.1.1
   ERYTHROSE-4P + XYLULOSE-5-PHOSPHATE <=> FRUCTOSE-6P + Glyceraldehyde3-phosphate  (plastid)

9. PHOSPHORIBULOKINASE-RXN:Phosphoribulokinase, EC 2.7.1.19
   RIBULOSE-5P + 0.1 aATP + 0.9 ATP => 0.9 H+ + D-RIBULOSE-15-P2 + 0.8 ADP + 0.2 aADP  (plastid)

10. RIBULOSE-BISPHOSPHATE-CARBOXYLASE-RXN:Ribulose-bisphosphate carboxylase, EC 4.1.1.39
   H2O + CARBON-DIOXIDE + D-RIBULOSE-15-P2 => 2 3-Phosphoglycerate + 2 H+  (plastid)

11. PHOSGLYPHOS-RXN:Phosphoglycerate kinase, EC 2.7.2.3
   0.1 H+ + 0.1 aATP + 3-Phosphoglycerate + 0.9 ATP <=> 1,3-Bisphospho-D-glycerate + 0.2 aADP + 0.8 ADP  (plastid)

12. 1.2.1.13-RXN:Glyceraldehyde-3-phosphate dehydrogenase (NADP+) (phosphorylating)
   1,3-Bisphospho-D-glycerate + NADPH + H+ => NADP + Glyceraldehyde3-phosphate + Pi  (plastid)

13. F16ALDOLASE-RXN:Fructose-bisphosphate aldolase, EC 4.1.2.13
   FRUCTOSE-16-DIPHOSPHATE <=> Glyceraldehyde3-phosphate + DIHYDROXY-ACETONE-PHOSPHATE  (cytoplasm)

14. TRIOSEPISOMERIZATION-RXN:Triosephosphate isomerase, EC 5.3.1.1
   Glyceraldehyde3-phosphate <=> DIHYDROXY-ACETONE-PHOSPHATE  (cytoplasm)

15. RIBULP3EPIM-RXN:ribulose phosphate 3-epimerase, EC 5.1.3.1
   RIBULOSE-5P <=> XYLULOSE-5-PHOSPHATE  (cytoplasm)

16. F16BDEPHOS-RXN:Fructose-bisphosphatase, EC 3.1.3.11
   H2O + 0.3 H+ + FRUCTOSE-16-DIPHOSPHATE => FRUCTOSE-6P + 0.7 Pi + 0.3 aPi  (cytoplasm)

17. F16BDEPHOS-RXN:Fructose-bisphosphatase, EC 3.1.3.11
   H2O + FRUCTOSE-16-DIPHOSPHATE => Pi + FRUCTOSE-6P  (plastid)

18. PHOSGLYPHOS-RXN:Phosphoglycerate kinase, EC 2.7.2.3
   0.65 ATP + 0.35 aATP + 0.15 H+ + 3-Phosphoglycerate <=> 1,3-Bisphospho-D-glycerate + 0.5 ADP + 0.5 aADP  (cytoplasm)